Nitrogen cycle - Legionella lytica
KEGG pathway lly01310
Organism: Legionella lytica (Prokaryotes > Bacteria > other Gammaproteobacteria > Legionella)
The steps and any description are KEGG's general ones. This genome's genes are matched to them by orthology.
Class: Pathway map

Reactions
- Nitric oxide => Nitrous oxide. 2 Nitric oxide + 2 Ferrocytochrome c + 2 H+ <=> Nitrous oxide + 2 Ferricytochrome c + H2O (R00294, EC 1.7.2.5). Catalysed by nitric oxide reductase subunit B: J2N86_14150.
